Cardiolipin Biosynthesis CL(10:0/18:0/18:1(9Z)/24:1(9Z)) (SMP0004856, PW005654)

Organism: Saccharomyces cerevisiae
Category: Metabolite Pathway / Metabolic

Summary
The biosynthesis of cardiolipin (CL) begins in the endoplasmic reticulum. Glycerone phosphate interacts with an NADPH resulting in the release of NADP and glycerol 3-phosphate. Glycerol 3-phosphate reacts with glycerol-3-phosphate O-acyltransferase resulting in the release of 1-acyl-sn-glycerol 3-phosphate (lysophosphatidic acid or LysoPA). The resulting compound reacts with an acyl-CoA via lysophosphatidate acyltransferase, resulting in the release of a phosphatidic acid (PA or 1,2-diacyl-sn-glycerol 3-phosphate). Phosphatidic acid is transported to the mitochondrial outer membrane. Once in, it gets transported into the mitochondrial inner membrane. The phosphatidic acid reacts with cytidine triphosphate through a phosphatidate cytidyltransferase resulting in the release of a CDP-diacylglycerol (CDP-DG). The resulting compound reacts with a glycerol 3-phosphate through a CDP-diacylglycerol-glycerol-3-phosphate 3-phosphatidyltransferase resulting in the release of cytidine monophosphate and phosphatidylglycerophosphate (PGP). PGP reacts with phosphatidylglycerophosphatase GEP4 resulting in the release of phosphatidylglycerol (PG). PG reacts with a CDP-DG through a cardiolipin synthase resulting in the release of CL and cytidine monophosphate. Cardiolipin remodelling begins with the removal of an acyl chain to form 1-monolysocardiolipin (1-MLCL) via the lipase Cld1p. This is followed by the enzyme Taz1p transferring an acyl chain from a phospholipid (e.g. phosphatidylcholine) to reform cardiolipin.

Proteins
Glycerol-3-phosphate O-acyltransferase 2 (GPT2, P36148); Glycerol-3-phosphate O-acyltransferase 1 (SCT1, P32784); acyl-CoA:lyso-phospholipid acyltransferase (ALE1, Q08548); Probable 1-acyl-sn-glycerol-3-phosphate acyltransferase (SLC1, P33333); Lipase 4 (TGL4, P36165); Lysophosphatidic acid:oleoyl-CoA acyltransferase 1 (LOA1, Q06508); Lipase 5 (TGL5, Q12043); CDP-diacylglycerol--glycerol-3-phosphate 3-phosphatidyltransferase (PGS1, P25578); Phosphatidate cytidylyltransferase, mitochondrial (TAM41, P53230); Phosphatidylglycerophosphatase GEP4, mitochondrial (GEP4, P38812); Protein UPS1, mitochondrial (UPS1, Q05776); Mitochondrial distribution and morphology protein 34 (MDM34, P53083); Phosphatidate cytidylyltransferase (CDS1, P38221); Mitochondrial distribution and morphology protein 35 (MDM35, O60200); Maintenance of mitochondrial morphology protein 1 (MMM1, P41800); Mitochondrial distribution and morphology protein 10 (MDM10, P18409); Mitochondrial distribution and morphology protein 12 (MDM12, Q92328); Cardiolipin synthase (CMP-forming) (CRD1, Q07560); lipase Cldp1 (CENPK1137D_3078, N1P9W4); transacylase Taz1p (CENPK1137D_1833, N1NWI7)

Metabolites
(2E)-Hexadecenoyl-CoA; 1-MLCL(0:0/10:0/18:0/18:1(9Z)); 1-palmitoylglycerol 3-phosphate; 2-MLCL(10:0/18:0/18:1(9Z)/0:0); CDP-DG(10:0/18:0); CDP-DG(18:1(9Z)/24:1(9Z)); CL(10:0/18:0/18:1(9Z)/24:1(9Z)); Coenzyme A; Cytidine monophosphate; Cytidine triphosphate; Glycerol 3-phosphate; Glycerone phosphate; Hydrogen Ion; NADP; NADPH; PA(10:0/18:0); PG(16:0/16:0); PGP(16:0/16:0); Palmityl-CoA; Phosphate; Pyrophosphate; Water

Steps
1. Hydrogen Ion + Glycerone phosphate + NADPH => NADP + Glycerol 3-phosphate
2. (2E)-Hexadecenoyl-CoA + Glycerol 3-phosphate => Coenzyme A + 1-palmitoylglycerol 3-phosphate; catalyst: Glycerol-3-phosphate O-acyltransferase (GPT2, SCT1)
3. Palmityl-CoA + 1-palmitoylglycerol 3-phosphate => Coenzyme A + PA(10:0/18:0); catalyst: oleoyl-CoA: lysophosphatidate acyltransferase (LOA1, ALE1, TGL4, SLC1, TGL5)
4. Transport: PA(10:0/18:0) [Mitochondrial Outer Membrane] => PA(10:0/18:0) [Inner Membrane]; transporter: Ups1/Mdm35p heterodimer (UPS1, MDM35)
5. Transport: PA(10:0/18:0) [Endoplasmic Reticulum] => PA(10:0/18:0) [Mitochondrial Outer Membrane]; transporter: ERMES COMPLEX (MMM1, MDM12, MDM10, MDM34)
6. Cytidine triphosphate + Hydrogen Ion + PA(10:0/18:0) => CDP-DG(10:0/18:0) + Pyrophosphate; catalyst: Phosphatidate cytidylyltransferase (CDS1, TAM41); EC 2.7.7.41
7. CDP-DG(10:0/18:0) + Glycerol 3-phosphate => Cytidine monophosphate + PGP(16:0/16:0) + Hydrogen Ion; catalyst: CDP-diacylglycerol--glycerol-3-phosphate 3-phosphatidyltransferase (PGS1); EC 2.7.8.5
8. Water + PGP(16:0/16:0) => PG(16:0/16:0) + Phosphate; catalyst: Phosphatidylglycerophosphatase GEP4, mitochondrial (GEP4); EC 3.1.3.27
9. PG(16:0/16:0) + CDP-DG(18:1(9Z)/24:1(9Z)) => Cytidine monophosphate + Hydrogen Ion + CL(10:0/18:0/18:1(9Z)/24:1(9Z)); catalyst: Cardiolipin synthase (CMP-forming) (CRD1); EC 2.7.8.41
10. CL(10:0/18:0/18:1(9Z)/24:1(9Z)) => CL(10:0/18:0/18:1(9Z)/24:1(9Z)) (the change is not specified)
11. CL(10:0/18:0/18:1(9Z)/24:1(9Z)) => 1-MLCL(0:0/10:0/18:0/18:1(9Z)); catalyst: lipase Cldp1 (CENPK1137D_3078)
12. 1-MLCL(0:0/10:0/18:0/18:1(9Z)) => 2-MLCL(10:0/18:0/18:1(9Z)/0:0)
13. 2-MLCL(10:0/18:0/18:1(9Z)/0:0) => 2-MLCL(10:0/18:0/18:1(9Z)/0:0) (the change is not specified)
14. 2-MLCL(10:0/18:0/18:1(9Z)/0:0) => CL(10:0/18:0/18:1(9Z)/24:1(9Z)); catalyst: transacylase Taz1p (CENPK1137D_1833)

References
PMID 8196651, PMID 7961476, PMID 15210723, PMID 7476212, PMID 8789261, PMID 9169874, PMID 11544256, PMID 8196765, PMID 24374639, PMID 7608137, PMID 1332308, PMID 8972579, PMID 8203164